AGORA2 Escherichia coli O103H25 str CVM9340: NAD metabolism
Organism: Escherichia coli O103H25 str CVM9340
20 reactions and 26 genes.

- L-aspartate + H2O + O2 -> Hydrogen peroxide + Ammonium + Oxaloacetate in the cytosol. L-aspartate oxidase (EC 1.4.3.16), encoded by BD78_RS11375 or WP_001094499.1.
- L-aspartate + Fumarate -> H+ + Iminoaspartate + Succinate in the cytosol. L-aspartate oxidase (EC 1.4.3.16), no gene assigned.
- Dihydroxyacetone phosphate + Iminoaspartate -> 2 H2O + phosphate + quinolinate(2-) in the cytosol. quinolinate synthase (EC 4.1.99.-), encoded by 1165940.3.2986.peg.
- 2 H+ + 5-Phospho-alpha-D-ribose 1-diphosphate + quinolinate(2-) -> CO2 + Nicotinate D-ribonucleotide + Diphosphate in the cytosol. Nicotinate-Nucleotide Diphosphorylase (Carboxylating) (EC 2.4.2.19), encoded by 1165940.3.2579.peg.
- ATP + H+ + Nicotinate D-ribonucleotide -> Deamino-NAD+ + Diphosphate in the cytosol. Nicotinate-Nucleotide Adenylyltransferase (EC 2.7.7.1, 2.7.7.18), encoded by 1165940.3.1449.peg.
- ATP + Deamino-NAD+ + Ammonium -> AMP + H+ + NAD+ + Diphosphate in the cytosol. NAD synthase (nh3) (EC 6.3.1.5, 6.3.5.1), encoded by 1165940.3.3429.peg.
- ATP + Deamino-NAD+ + L-glutamine + H2O -> AMP + L-glutamate + H+ + NAD+ + Diphosphate in the cytosol. NAD Synthase (Glutamine-Hydrolysing) (EC 6.3.5.1), encoded by WP_000970137.1.
- 5,6-Dimethylbenzimidazole + Nicotinate D-ribonucleotide -> N1-(5-Phospho-alpha-D-ribosyl)-5,6-dimethylbenzimidazole + H+ + Nicotinate in the cytosol. Nicotinate-nucleotide dimethylbenzimidazole phosphoribosyltransferase (EC 2.4.2.21), encoded by WP_001193775.1 or BD78_RS17590.
- H+ + Nicotinate + 5-Phospho-alpha-D-ribose 1-diphosphate -> Nicotinate D-ribonucleotide + Diphosphate in the cytosol. NAPRTase (EC 2.4.2.11), encoded by WP_001297200.1 or BD78_RS11850.
- H2O + Nicotinate D-ribonucleotide -> Nicotinate D-ribonucleoside + phosphate in the cytosol. Nicotinate D-Ribonucleotide Phosphohydrolase (EC 3.1.3.-, 3.1.3.5), encoded by BD78_RS08115.
- H+ + Nicotinate + alpha-D-Ribose 1-phosphate <-> Nicotinate D-ribonucleoside + phosphate in the cytosol. nucleotide phosphatase (EC 2.4.2.1), encoded by BD78_RS10170 or WP_000224877.1.
- L-aspartate + O2 -> Hydrogen peroxide + H+ + Iminoaspartate in the cytosol. L-aspartate oxidase (EC 1.4.3.16), encoded by 1165940.3.2878.peg.
- ATP + NAD+ -> ADP + H+ + NADP+ in the cytosol. NAD Kinase (EC 2.7.1.23), encoded by BD78_RS07170.
- dTTP + NAD+ -> dTDP + H+ + NADP+ in the cytosol. NAD kinase (dTTP) (EC 2.7.1.23), encoded by BD78_RS07170.
- H2O + NADP+ -> NAD+ + phosphate in the cytosol. NADP phosphatase (EC 3.1.3.-, 3.1.3.1, 3.1.3.2), encoded by WP_001307855.1.
- ATP + H+ + NMN -> NAD+ + Diphosphate in the cytosol. nicotinamide-nucleotide adenylyltransferase (EC 2.7.7.1, 2.7.7.18), encoded by BD78_RS10140 or BD78_RS18470.
- ADP + H+ + NMN -> ATP + N-Ribosylnicotinamide in the cytosol. NMN phosphatase (EC 3.1.3.2), encoded by BD78_RS10140 or BD78_RS11180.
- phosphate + N-Ribosylnicotinamide <-> H+ + Nicotinamide + alpha-D-Ribose 1-phosphate in the cytosol. Purine-Nucleoside Phosphorylase (EC 2.4.2.-, 2.4.2.1), encoded by BD78_RS10170 or WP_000224877.1.
- H2O + Nicotinamide -> Nicotinate + Ammonium in the cytosol. nicotinamidase (EC 3.5.1.19), encoded by BD78_RS08940.
- NAD+ + NADPH <-> NADH + NADP+ in the cytosol. NAD(P) transhydrogenase (B-specific) (EC 1.6.1.1), encoded by (BD78_RS05385 or WP_001120823.1) or BD78_RS21395 or (WP_000014036.1 or BD78_RS21400).

Genes: BD78_RS11375, WP_001094499.1, 1165940.3.2878.peg, BD78_RS07170, WP_001307855.1, 1165940.3.3429.peg, WP_000970137.1, WP_001297200.1, BD78_RS11850, BD78_RS10140, BD78_RS18470, BD78_RS11180, BD78_RS08940, 1165940.3.1449.peg, WP_001193775.1, BD78_RS17590, 1165940.3.2579.peg, BD78_RS10170, WP_000224877.1, BD78_RS08115, 1165940.3.2986.peg, BD78_RS05385, WP_001120823.1, BD78_RS21395, WP_000014036.1, BD78_RS21400